One subsystem of SRR9206206.asm1 (Gibbons-Lab/2021_microbiome_course_data), a genome-scale metabolic model of an organism or community that the file does not name: 163 reactions and 96 genes.
The model file names no subsystems; reactions are grouped by the subsystem or pathway that their identifiers have in BiGG, VMH, KEGG or MetaCyc, so a group may be only a fragment of its pathway.

- 2-Phosphoglycolate [extracellular space] + H+ [extracellular space] <-> 2-Phosphoglycolate [cytosol] + H+ [cytosol]. 2 Phosphoglycolate transport inout via proton symport, no gene assigned.
- 3 AMP [extracellular space] + H+ [extracellular space] -> 3 AMP [cytosol] + H+ [cytosol]. 3  AMP transport inout via proton symport, no gene assigned.
- 3 CMP [extracellular space] + H+ [extracellular space] -> 3 CMP [cytosol] + H+ [cytosol]. 3  CMP transport in via proton symport, no gene assigned.
- 3 methylbutanoic acid [cytosol] + H+ [cytosol] <-> 3 methylbutanoic acid [extracellular space] + H+ [extracellular space]. 3 methylbutanoic acid transport H symport, no gene assigned.
- 3 UMP [extracellular space] + H+ [extracellular space] -> 3 UMP [cytosol] + H+ [cytosol]. 3  UMP transport in via proton symport, no gene assigned.
- 4-Hydroxy-benzyl alcohol [extracellular space] <-> 4-Hydroxy-benzyl alcohol [cytosol]. MNXR68734, no gene assigned.
- Trans 4 Hydroxy L proline [extracellular space] <-> Trans 4 Hydroxy L proline [cytosol]. Trans-4-Hydroxy-L-proline transport (transport mechanism unknown - evidence from biolog data), no gene assigned.
- 5-Methylthio-D-ribose [extracellular space] + H+ [extracellular space] -> 5-Methylthio-D-ribose [cytosol] + H+ [cytosol]. 5 Methylthio D ribose transport inout via proton symport, no gene assigned.
- Ala-Gln [extracellular space] + ATP [cytosol] + H2O [cytosol] -> ADP [cytosol] + Ala-Gln [cytosol] + H+ [cytosol] + Phosphate [cytosol]. Dipeptide transport via ABC system ala-gln, encoded by k141_84_1.
- L-alanylglycine [extracellular space] + ATP [cytosol] + H2O [cytosol] -> ADP [cytosol] + L-alanylglycine [cytosol] + H+ [cytosol] + Phosphate [cytosol]. Dipeptide transport via ABC system ala-gly, encoded by k141_84_1.
- Ala-His [extracellular space] + ATP [cytosol] + H2O [cytosol] -> ADP [cytosol] + Ala-His [cytosol] + H+ [cytosol] + Phosphate [cytosol]. Dipeptide transport via ABC system ala-his, encoded by k141_84_1.
- Ala-Leu [extracellular space] + ATP [cytosol] + H2O [cytosol] -> ADP [cytosol] + Ala-Leu [cytosol] + H+ [cytosol] + Phosphate [cytosol]. Dipeptide transport via ABC system ala-leu, encoded by k141_84_1.
- Ala-L-Thr-L [extracellular space] + ATP [cytosol] + H2O [cytosol] -> ADP [cytosol] + Ala-L-Thr-L [cytosol] + H+ [cytosol] + Phosphate [cytosol]. Dipeptide transport via ABC system ala-thr, encoded by k141_84_1.
- L-Alanine [extracellular space] + ATP [cytosol] + H2O [cytosol] -> ADP [cytosol] + L-Alanine [cytosol] + H+ [cytosol] + Phosphate [cytosol]. L-alanine transport via ABC system, encoded by k141_1047_48 or k141_1649_337 or k141_417_6 or k141_954_14.
- L-Arabinose [extracellular space] + H+ [extracellular space] -> L-Arabinose [cytosol] + H+ [cytosol]. L-arabinose transport via proton symport, encoded by k141_814_4.
- L-Asparagine [extracellular space] + H+ [extracellular space] -> L-Asparagine [cytosol] + H+ [cytosol]. L asparagine reversible transport via proton symport, encoded by k141_823_85.
- L-Aspartate [extracellular space] + ATP [cytosol] + H2O [cytosol] -> ADP [cytosol] + L-Aspartate [cytosol] + H+ [cytosol] + Phosphate [cytosol]. L-aspartate transport via ABC system (EC 3.6.3.21), encoded by k141_1047_46 or k141_1649_337 or k141_1700_65 or k141_417_6 or k141_954_14.
- L-Aspartate [extracellular space] + H+ [extracellular space] -> L-Aspartate [cytosol] + H+ [cytosol]. L aspartate reversible transport via proton symport, encoded by k141_823_85.
- ATP [cytosol] + Biotin [extracellular space] + H2O [cytosol] -> ADP [cytosol] + Biotin [cytosol] + H+ [cytosol] + Phosphate [cytosol]. Biotin ABC transporter, encoded by k141_634_1.
- ATP [cytosol] + Calcium [cytosol] + H2O [cytosol] -> ADP [cytosol] + Calcium [extracellular space] + H+ [cytosol] + Phosphate [cytosol]. Calcium efflux  via ABC system (EC 3.6.3.8), encoded by k141_1700_18.
- 2 Ferrocytochrome c C42H53FeN8O6S2 [cytosol] + Hydrogen peroxide [periplasm] -> 2 Ferricytochrome c C42H52FeN8O6S2 [cytosol] + 2 H2O [periplasm]. Cytochrome c peroxidase, encoded by k141_811_35.
- ATP [cytosol] + Cadmium [cytosol] + H2O [cytosol] -> ADP [cytosol] + Cadmium [extracellular space] + H+ [cytosol] + Phosphate [cytosol]. Cadmium transport out via ABC system (EC 3.6.3.3, 3.6.3.46), encoded by k141_1700_46.
- ATP [cytosol] + Choline [extracellular space] + H2O [cytosol] -> ADP [cytosol] + Choline [cytosol] + H+ [cytosol] + Phosphate [cytosol]. Choline transport via ABC system, encoded by k141_1685_5 or (k141_1156_61 and k141_1685_5).
- ATP [cytosol] + Choline sulfate [extracellular space] + H2O [cytosol] -> ADP [cytosol] + Choline sulfate [cytosol] + H+ [cytosol] + Phosphate [cytosol]. Choline sulfate transport in via ABC system, encoded by k141_1685_5.
- ATP [cytosol] + Chsterol c [extracellular space] + H2O [cytosol] -> ADP [cytosol] + Chsterol c [cytosol] + H+ [cytosol] + Phosphate [cytosol]. MNXR1163, encoded by k141_1047_47.
- CoA [extracellular space] <-> CoA [cytosol]. COAt, no gene assigned.
- ATP [cytosol] + L-Carnitine [extracellular space] + H2O [cytosol] -> ADP [cytosol] + L-Carnitine [cytosol] + H+ [cytosol] + Phosphate [cytosol]. L-carnitine transport via ABC system, encoded by k141_1685_5.
- Chromate [cytosol] + H+ [extracellular space] -> Chromate [extracellular space] + H+ [cytosol]. Chromate transport out via proton antiport, encoded by k141_1635_48.
- Cytosine [extracellular space] + H+ [extracellular space] -> Cytosine [cytosol] + H+ [cytosol]. Cytosine transport in via proton symport, no gene assigned.
- ATP [cytosol] + L-Cysteine [extracellular space] + H2O [cytosol] -> ADP [cytosol] + L-Cysteine [cytosol] + H+ [cytosol] + Phosphate [cytosol]. L-cysteine transport via ABC system (EC 3.6.3.21), encoded by k141_1649_337 or k141_417_6 or k141_954_14.
- Chloride [extracellular space] <-> Chloride [cytosol]. Major Facilitator(MFS) TCDB:2.A.1.14.6, encoded by k141_1203_73.
- D-Alanine [extracellular space] + H+ [extracellular space] -> D-Alanine [cytosol] + H+ [cytosol]. D-alanine transport via proton symport, encoded by k141_518_29.
- Dodecanoate (n-C12:0) [periplasm] + H+ [periplasm] -> Dodecanoate (n-C12:0) [cytosol] + H+ [cytosol]. Dodecanoate transport via proton symport, no gene assigned.
- Ala L asp L [extracellular space] + ATP [cytosol] + H2O [cytosol] -> ADP [cytosol] + Ala L asp L [cytosol] + H+ [cytosol] + Phosphate [cytosol]. Dipeptide transport via ABC system  ala asp, encoded by k141_84_1.
- ATP [cytosol] + Gly glu L [extracellular space] + H2O [cytosol] -> ADP [cytosol] + Gly glu L [cytosol] + H+ [cytosol] + Phosphate [cytosol]. Dipeptide transport via ABC system  gly glu, encoded by k141_84_1.
- ATP [cytosol] + H2O [cytosol] + Met L ala L C8H16N2O3S [extracellular space] -> ADP [cytosol] + H+ [cytosol] + Met L ala L C8H16N2O3S [cytosol] + Phosphate [cytosol]. Dipeptide transport via ABC system  met ala, encoded by k141_84_1.
- ATP [cytosol] + Gly asp L [extracellular space] + H2O [cytosol] -> ADP [cytosol] + Gly asp L [cytosol] + H+ [cytosol] + Phosphate [cytosol]. Dipeptide transport via ABC system  gly asp, encoded by k141_84_1.
- ATP [cytosol] + Gly pro L C7H12N2O3 [extracellular space] + H2O [cytosol] -> ADP [cytosol] + Gly pro L C7H12N2O3 [cytosol] + H+ [cytosol] + Phosphate [cytosol]. Dipeptide transport via ABC system  gly pro L, encoded by k141_84_1.
- ATP [cytosol] + Cys Gly [extracellular space] + H2O [cytosol] -> ADP [cytosol] + Cys Gly [cytosol] + H+ [cytosol] + Phosphate [cytosol]. Dipeptide transport via ABC system  cgly, encoded by k141_84_1.
- Ala L glu L [extracellular space] + ATP [cytosol] + H2O [cytosol] -> ADP [cytosol] + Ala L glu L [cytosol] + H+ [cytosol] + Phosphate [cytosol]. Dipeptide transport via ABC system  ala glu, encoded by k141_84_1.
- ATP [cytosol] + Gly asn L [extracellular space] + H2O [cytosol] -> ADP [cytosol] + Gly asn L [cytosol] + H+ [cytosol] + Phosphate [cytosol]. Dipeptide transport via ABC system  gly asn, encoded by k141_84_1.
- 5'-deoxyribose [cytosol] -> 5'-deoxyribose [extracellular space]. 5-Deoxy-D-ribose transport by diffusion, no gene assigned.
- H+ [extracellular space] + D-Serine [extracellular space] -> H+ [cytosol] + D-Serine [cytosol]. D-serine transport via proton symport, encoded by k141_518_29.
- 1-deoxy-D-xylulose [extracellular space] <-> 1-deoxy-D-xylulose [periplasm]. 1-deoxy-d-xyluose transport, no gene assigned.
- ATP [cytosol] + Fe2+ [extracellular space] + H2O [cytosol] -> ADP [cytosol] + Fe2+ [cytosol] + H+ [cytosol] + Phosphate [cytosol]. Iron (II) transport via ABC system, encoded by k141_109_11 or k141_1522_27 or k141_1693_38 or k141_1693_39 or (k141_1693_38 and k141_504_9).
- ATP [cytosol] + Iron (Fe3+) [extracellular space] + H2O [cytosol] -> ADP [cytosol] + Iron (Fe3+) [cytosol] + H+ [cytosol] + Phosphate [cytosol]. Iron (III) transport via ABC system (EC 3.6.3.30), encoded by k141_1693_38 or k141_1693_39 or k141_457_84 or k141_504_10 or k141_634_16 or (k141_1693_38 and k141_1693_39) or (k141_1693_39 and k141_457_84) or (k141_1693_39 and k141_504_10).
- ATP [cytosol] + 2 Citrate [extracellular space] + Iron (Fe3+) [extracellular space] + H2O [cytosol] -> ADP [cytosol] + 2 Citrate [cytosol] + Iron (Fe3+) [cytosol] + H+ [cytosol] + Phosphate [cytosol]. Iron  III  dicitrate transport via ABC system, encoded by k141_1156_211 or k141_1693_38 or k141_1825_96 or k141_457_84 or (k141_1693_38 and k141_504_9) or (k141_457_84 and k141_504_9).
- D-Fructose [periplasm] + H+ [periplasm] -> D-Fructose [cytosol] + H+ [cytosol]. D-fructose transport in via proton symport (periplasm), encoded by k141_1649_255.
- D-Galactonate [extracellular space] + H+ [extracellular space] -> D-Galactonate [cytosol] + H+ [cytosol]. D-galactonate transport via proton symport, reversible, encoded by k141_907_230.
- D Galactarate [extracellular space] + H+ [extracellular space] -> D Galactarate [cytosol] + H+ [cytosol]. Galactarate transport in via proton symport, no gene assigned.
- Galactitol [extracellular space] + Phosphoenolpyruvate [cytosol] -> Galactitol 1-phosphate [cytosol] + Pyruvate [cytosol]. Galactitol transport via PEP:Pyr PTS, encoded by k141_1203_230.
- D-Galactose [extracellular space] + Phosphoenolpyruvate [cytosol] <-> D-Galactose 6-phosphate [cytosol] + Pyruvate [cytosol]. Galactose transport via PTS, no gene assigned.
- D-Galacturonate [extracellular space] + H+ [extracellular space] -> D-Galacturonate [cytosol] + H+ [cytosol]. D-galacturonate transport via proton symport, reversible, encoded by k141_1203_227.
- D-Galactose [extracellular space] + H+ [extracellular space] -> D-Galactose [cytosol] + H+ [cytosol]. D galactose transport in via proton symport, encoded by k141_1015_106 or k141_1015_116 or k141_814_4.
- D Gluconate [extracellular space] + H+ [extracellular space] -> D Gluconate [cytosol] + H+ [cytosol]. D gluconate transport via proton symport, no gene assigned.
- D-Glucuronate [extracellular space] + H+ [extracellular space] -> D-Glucuronate [cytosol] + H+ [cytosol]. D-glucuronate transport via proton symport, reversible, encoded by k141_1203_227.
- ATP [cytosol] + L-Glutamine [extracellular space] + H2O [cytosol] -> ADP [cytosol] + L-Glutamine [cytosol] + H+ [cytosol] + Phosphate [cytosol]. L-glutamine transport via ABC system (EC 3.6.3.21), encoded by k141_1156_259 or k141_1649_337 or k141_1649_87 or k141_1700_65 or k141_417_6 or k141_954_14.
- ATP [cytosol] + Beta-1,3/1,4-glucan (Barley, n=6, Glc beta1->3,4 Glc) [extracellular space] + H2O [cytosol] -> ADP [cytosol] + Beta-1,3/1,4-glucan (Barley, n=6, Glc beta1->3,4 Glc) [cytosol] + H+ [cytosol] + Phosphate [cytosol]. Glucan transport via ATP transporter, no gene assigned.
- ATP [cytosol] + Beta-1,3/1,4-glucan (Barley, n=4, Glc beta1->3,4 Glc) [extracellular space] + H2O [cytosol] -> ADP [cytosol] + Beta-1,3/1,4-glucan (Barley, n=4, Glc beta1->3,4 Glc) [cytosol] + H+ [cytosol] + Phosphate [cytosol]. Glucan transport via ATP transporter, no gene assigned.
- ATP [cytosol] + L-Glutamate [extracellular space] + H2O [cytosol] -> ADP [cytosol] + L-Glutamate [cytosol] + H+ [cytosol] + Phosphate [cytosol]. L-glutamate transport via ABC system (EC 3.6.3.21), encoded by k141_1047_46 or k141_1649_319 or k141_1649_337 or k141_1700_65 or k141_417_6 or k141_954_14.
- L-Glutamate [extracellular space] + Sodium [extracellular space] -> L-Glutamate [cytosol] + Sodium [cytosol]. Na+/glutamate symport, encoded by k141_336_96.
- ATP [cytosol] + Glycine betaine [extracellular space] + H2O [cytosol] -> ADP [cytosol] + Glycine betaine [cytosol] + H+ [cytosol] + Phosphate [cytosol]. Glycine betaine transport via ABC system, encoded by k141_1685_5 or (k141_1156_61 and k141_1685_5) or (k141_1685_5 and k141_1685_6) or (k141_1685_5 and k141_1685_6 and k141_1685_7).
- Glycerol 3-phosphate [extracellular space] + Phosphate [cytosol] -> Glycerol 3-phosphate [cytosol] + Phosphate [extracellular space]. Glycerol-3-phosphate : phosphate antiporter, encoded by k141_907_230.
- ATP [cytosol] + Gly-Cys [extracellular space] + H2O [cytosol] -> ADP [cytosol] + Gly-Cys [cytosol] + Phosphate [cytosol]. Gly-Cys ABC transporters, encoded by k141_84_1.
- ATP [cytosol] + Gly-Gln [extracellular space] + H2O [cytosol] -> ADP [cytosol] + Gly-Gln [cytosol] + H+ [cytosol] + Phosphate [cytosol]. Dipeptide transport via ABC system gly-gln, encoded by k141_84_1.
- ATP [cytosol] + Glycine-glycine-glutamine tripeptide [extracellular space] + H2O [cytosol] -> ADP [cytosol] + Glycine-glycine-glutamine tripeptide [cytosol] + H+ [cytosol] + Phosphate [cytosol]. Tripeptide transport, encoded by k141_84_1.
- ATP [cytosol] + Gly-Leu [extracellular space] + H2O [cytosol] -> ADP [cytosol] + Gly-Leu [cytosol] + Phosphate [cytosol]. Gly-Leu ABC transporters, encoded by k141_84_1.
- ATP [cytosol] + Gly-Met [extracellular space] + H2O [cytosol] -> ADP [cytosol] + Gly-Met [cytosol] + H+ [cytosol] + Phosphate [cytosol]. Dipeptide transport via ABC system gly-met, encoded by k141_84_1.
- ATP [cytosol] + Gly-Phe [extracellular space] + H2O [cytosol] -> ADP [cytosol] + Gly-Phe [cytosol] + Phosphate [cytosol]. Gly-Phe ABC transporters, encoded by k141_84_1.
- ATP [cytosol] + Gly-Tyr [extracellular space] + H2O [cytosol] -> ADP [cytosol] + Gly-Tyr [cytosol] + Phosphate [cytosol]. Gly-Try ABC transporters, encoded by k141_84_1.
- ATP [cytosol] + Glycine [periplasm] + H2O [cytosol] -> ADP [cytosol] + Glycine [cytosol] + H+ [cytosol] + Phosphate [cytosol]. Glycine transport via ABC system, encoded by k141_1700_65 or k141_336_114.
- ATP [cytosol] + Reduced glutathione [extracellular space] + H2O [cytosol] -> ADP [cytosol] + Reduced glutathione [cytosol] + H+ [cytosol] + Phosphate [cytosol]. Glutathione transport, encoded by k141_1700_65 or k141_417_6.
- Hydrogen sulfide [cytosol] <-> Hydrogen sulfide [extracellular space]. H2s transport (diffusion), spontaneous (no gene).
- ATP [cytosol] + H2O [cytosol] + Bicarbonate [extracellular space] -> ADP [cytosol] + H+ [cytosol] + Bicarbonate [cytosol] + Phosphate [cytosol]. Bicarbonate transport via ABC, encoded by k141_1156_273.
- ATP [cytosol] + H2O [cytosol] + Protoheme [extracellular space] -> ADP [cytosol] + H+ [cytosol] + Protoheme [cytosol] + Phosphate [cytosol]. Heme transport via ABC system (EC 3.6.3.41), encoded by k141_504_9.
- 3-[(3aS,4S,5R,7aS)-5-hydroxy-7a-methyl-1-oxo-octahydro-1H-indene-4-carboxylate [extracellular space] <-> 3-[(3aS,4S,5R,7aS)-5-hydroxy-7a-methyl-1-oxo-octahydro-1H-indene-4-carboxylate [cytosol]. THIA Transport, no gene assigned.
- ATP [cytosol] + H2O [cytosol] + L-Histidine [extracellular space] -> ADP [cytosol] + H+ [cytosol] + L-Histidine [cytosol] + Phosphate [cytosol]. L-histidine transport via ABC system (EC 3.6.3.21), encoded by k141_1047_46 or k141_1649_337 or k141_417_6 or k141_954_14.
- 4-Amino-5-hydroxymethyl-2-methylpyrimidine [extracellular space] + ATP [cytosol] + H2O [cytosol] -> 4-Amino-5-hydroxymethyl-2-methylpyrimidine [cytosol] + ADP [cytosol] + H+ [cytosol] + Phosphate [cytosol]. Hydroxymethl pyrimidine phosphate ABC transport, encoded by k141_1685_17.
- Sodium [extracellular space] + Succinate [extracellular space] -> Sodium [cytosol] + Succinate [cytosol]. Na+/succinate symporter, encoded by k141_1825_62.
- 4-Hydroxyphenylacetate [extracellular space] + H+ [extracellular space] -> 4-Hydroxyphenylacetate [cytosol] + H+ [cytosol]. Ydroxyphenylacetate transport in via proton symporter, no gene assigned.
- Indole 3 acetaldehyde [cytosol] <-> Indole 3 acetaldehyde [extracellular space]. Indoleacetaldehyde transport  extracellular, no gene assigned.
- ATP [cytosol] + H2O [cytosol] + L-Isoleucine [extracellular space] -> ADP [cytosol] + H+ [cytosol] + L-Isoleucine [cytosol] + Phosphate [cytosol]. L-isoleucine transport via ABC system, encoded by k141_1047_48 or k141_1649_337 or k141_417_6 or k141_954_14.
- ATP [cytosol] + H2O [cytosol] + Myo-Inositol [extracellular space] -> ADP [cytosol] + H+ [cytosol] + Myo-Inositol [cytosol] + Phosphate [cytosol]. Inositol transport in via ABC transport, encoded by k141_1840_114.
- H+ [extracellular space] + Myo-Inositol [extracellular space] -> H+ [cytosol] + Myo-Inositol [cytosol]. Inositol transport in via proton symport, encoded by k141_1009_1 or k141_1015_106 or k141_752_38 or k141_814_4.
- L-Cysteate [extracellular space] + ATP [cytosol] + H2O [cytosol] -> L-Cysteate [cytosol] + ADP [cytosol] + H+ [cytosol] + Phosphate [cytosol]. Cysteate transport via ABC system, encoded by k141_632_101.
- ATP [cytosol] + H2O [cytosol] + L-Leucine [extracellular space] -> ADP [cytosol] + H+ [cytosol] + L-Leucine [cytosol] + Phosphate [cytosol]. L-leucine transport via ABC system, encoded by k141_1047_48 or k141_1649_337 or k141_417_6 or k141_954_14.
- H+ [extracellular space] + Lipoate [extracellular space] -> H+ [cytosol] + Lipoate [cytosol]. Lipoate transport via proton symport, encoded by k141_954_28.
- ATP [cytosol] + H2O [cytosol] + Laminaribiose [extracellular space] -> ADP [cytosol] + H+ [cytosol] + Laminaribiose [cytosol] + Phosphate [cytosol]. Laminoribiose transport via ABC-transporter, no gene assigned.
- ATP [cytosol] + H2O [cytosol] + Lysine-glutamine-glycine tripeptide [extracellular space] -> ADP [cytosol] + H+ [cytosol] + Lysine-glutamine-glycine tripeptide [cytosol] + Phosphate [cytosol]. Tripeptide transport, encoded by k141_84_1.
- D-Malate [extracellular space] <-> D-Malate [cytosol]. D-Malate transport (transport mechanism unknown - evidence from biolog data), no gene assigned.
- H+ [extracellular space] + L-Malate [extracellular space] -> H+ [cytosol] + L-Malate [cytosol]. L malate reversible transport via proton symport, encoded by k141_823_85.
- L-Malate [extracellular space] + Sodium [extracellular space] -> L-Malate [cytosol] + Sodium [cytosol]. Namalate symporter, encoded by k141_1825_62.
- ATP [cytosol] + H2O [cytosol] + Mannotetraose [extracellular space] -> ADP [cytosol] + H+ [cytosol] + Mannotetraose [cytosol] + Phosphate [cytosol]. Mannotetraose transport via ABC transporter, no gene assigned.
- ATP [cytosol] + H2O [cytosol] + L methionine R oxide [extracellular space] -> ADP [cytosol] + H+ [cytosol] + L methionine R oxide [cytosol] + Phosphate [cytosol]. L methionine R oxide transport via ABC system, encoded by k141_1685_5 or k141_918_11.
- ATP [cytosol] + H2O [cytosol] + L Methionine S oxide [extracellular space] -> ADP [cytosol] + H+ [cytosol] + L Methionine S oxide [cytosol] + Phosphate [cytosol]. L methionine S oxide transport via ABC system, encoded by k141_1685_5 or k141_918_11.
- ATP [cytosol] + H2O [cytosol] + L-Methionine [extracellular space] -> ADP [cytosol] + H+ [cytosol] + L-Methionine [cytosol] + Phosphate [cytosol]. L-methionine transport via ABC system, encoded by k141_1156_61 or k141_1427_24 or k141_1649_337 or k141_1685_5 or k141_417_6 or k141_918_11 or k141_954_14.
- Fumarate [extracellular space] + Sodium [extracellular space] -> Fumarate [cytosol] + Sodium [cytosol]. Na+/fumarate symporter, encoded by k141_1825_62.
- ATP [cytosol] + H2O [cytosol] + Methanesulfonate [extracellular space] -> ADP [cytosol] + H+ [cytosol] + Methanesulfonate [cytosol] + Phosphate [cytosol]. Methanesulfonate transport via ABC system, encoded by k141_632_101.
- 4 H+ [cytosol] + Sodium [cytosol] + NADH [cytosol] + Ubiquinone-8 [cytosol] -> 3 H+ [periplasm] + Sodium [periplasm] + NAD+ [cytosol] + Ubiquinol-8 [cytosol]. NADH: quinone oxidoreductas, NQR-type, encoded by k141_632_64 and k141_632_65 and k141_632_67 and k141_632_69.
- Potassium [periplasm] + Sodium [periplasm] -> Potassium [cytosol] + Sodium [cytosol]. Potassium/sodium symport system (periplasm), encoded by k141_907_113.
- Potassium [extracellular space] <-> Potassium [cytosol]. Potassium transport via uniport (facilitated diffusion), encoded by k141_518_39.
- Potassium [cytosol] + Sodium [extracellular space] -> Potassium [extracellular space] + Sodium [cytosol]. NAKtr, encoded by k141_336_44.
- ATP [cytosol] + H2O [cytosol] + Potassium [extracellular space] -> ADP [cytosol] + H+ [cytosol] + Potassium [cytosol] + Phosphate [cytosol]. Potassium ABC transporter (EC 3.6.3.10, 3.6.3.12), encoded by k141_514_1 or k141_514_2 or k141_752_18 or (k141_514_1 and k141_514_2) or (k141_514_1 and k141_514_2 and k141_514_3).
- 2 H+ [extracellular space] + Sodium [cytosol] -> 2 H+ [cytosol] + Sodium [extracellular space]. Sodium proton antiporter (H:NA is 2), encoded by k141_1203_182 or k141_1704_21 or (k141_1704_21 and k141_907_279).
- H+ [periplasm] + Ammonium [periplasm] -> H+ [cytosol] + Ammonium [cytosol]. Ammonia ireversible transport (periplasm), encoded by k141_1825_57.
- Oxalate [extracellular space] <-> Oxalate [cytosol]. OXAt_1, no gene assigned.
- Pimelate [extracellular space] -> Pimelate [cytosol]. PIMEtr, no gene assigned.
- ATP [cytosol] + H2O [cytosol] + Phosphate [extracellular space] -> ADP [cytosol] + H+ [cytosol] + 2 Phosphate [cytosol]. Phosphate transport via ABC system (EC 3.6.3.27), encoded by k141_1156_5 or k141_1156_6 or k141_1156_7 or k141_1156_8 or k141_907_63 or (k141_1156_5 and k141_1156_6) or (k141_1156_5 and k141_1156_7) or (k141_1156_5 and k141_1156_6 and k141_1156_7) or (k141_1156_5 and k141_1156_6 and k141_1156_8) or (k141_1156_5 and k141_1156_7 and k141_1156_8) or (k141_1156_5 and k141_1156_6 and k141_1156_7 and k141_1156_8).
- 3 Sodium [extracellular space] + Phosphate [extracellular space] -> 3 Sodium [cytosol] + Phosphate [cytosol]. Phosphate transport in/out via three Na+ symporter, encoded by k141_1700_31.
- H2O [cytosol] + Sodium [cytosol] + Diphosphate [cytosol] -> H+ [cytosol] + Sodium [extracellular space] + 2 Phosphate [cytosol]. Inorganic diphosphatase (sodium translocation), encoded by k141_918_6.
- ATP [cytosol] + H2O [cytosol] + Diphosphate [extracellular space] -> ADP [cytosol] + H+ [cytosol] + Phosphate [cytosol] + Diphosphate [cytosol]. Diphosphate transport in via ABC system, encoded by k141_1156_5 and k141_1156_7 and k141_1156_8.
- H+ [extracellular space] + Diphosphate [extracellular space] -> H+ [cytosol] + Diphosphate [cytosol]. Diphosphate transporter,, encoded by k141_907_63.
- ATP [cytosol] + H2O [cytosol] + L-Proline [extracellular space] -> ADP [cytosol] + H+ [cytosol] + Phosphate [cytosol] + L-Proline [cytosol]. L-proline transport via ABC system, encoded by k141_1649_337 or k141_417_6 or k141_954_14 or (k141_1685_5 and k141_1685_6) or (k141_1685_5 and k141_1685_6 and k141_1685_7).
- ATP [cytosol] + H2O [cytosol] + Putrescine [extracellular space] -> ADP [cytosol] + H+ [cytosol] + Phosphate [cytosol] + Putrescine [cytosol]. Putrescine transport via ABC system (EC 3.6.3.31), encoded by k141_634_16 or (k141_634_16 and k141_634_17) or (k141_634_16 and k141_634_18) or (k141_634_16 and k141_634_18 and k141_634_19) or (k141_634_16 and k141_634_17 and k141_634_18 and k141_634_19).
- Agmatine [periplasm] + Putrescine [cytosol] <-> Agmatine [cytosol] + Putrescine [periplasm]. Agmatine/putrescine antiporter (periplasm), no gene assigned.
- H+ [extracellular space] + Raffinose [extracellular space] -> H+ [cytosol] + Raffinose [cytosol]. Raffinose transport in via proton symport, no gene assigned.
- H+ [extracellular space] + Riboflavin C17H20N4O6 [extracellular space] -> H+ [cytosol] + Riboflavin C17H20N4O6 [cytosol]. Riboflavin transport in via proton symport, encoded by k141_634_1.
- Salicylate [extracellular space] <-> Salicylate [cytosol]. SALCt, no gene assigned.
- ATP [cytosol] + H2O [cytosol] + Serine-glutamine-glycine tripeptide [extracellular space] -> ADP [cytosol] + H+ [cytosol] + Phosphate [cytosol] + Serine-glutamine-glycine tripeptide [cytosol]. Tripeptide transport, encoded by k141_84_1.
- ATP [cytosol] + H2O [cytosol] + L-Serine [periplasm] -> ADP [cytosol] + H+ [cytosol] + Phosphate [cytosol] + L-Serine [cytosol]. L-serine transport via ABC system (periplasm), encoded by k141_336_114.
- ATP [cytosol] + H2O [cytosol] + Iron bound extracellular staphyloferrin B [extracellular space] -> ADP [cytosol] + Fe2+ [cytosol] + H+ [cytosol] + Phosphate [cytosol] + Staphyloferrin B [cytosol]. Siderophore Mediated Iron Acquisition: Staphyloferrin A transport via ABC, encoded by k141_1693_38.
- Staphyloferrin B [cytosol] -> Staphyloferrin B [extracellular space]. STFRNBt, no gene assigned.
- ATP [cytosol] + H2O [cytosol] + Iron bound extracellular staphyloferrin A [extracellular space] -> ADP [cytosol] + Fe2+ [cytosol] + H+ [cytosol] + Phosphate [cytosol] + Staphyloferrin A [cytosol]. Siderophore Mediated Iron Acquisition: Staphyloferrin B transport via ABC, encoded by k141_1693_38 and k141_504_9.
- ATP [cytosol] + H2O [cytosol] + Staphyloferrin A [cytosol] -> ADP [cytosol] + H+ [cytosol] + Phosphate [cytosol] + Staphyloferrin A [extracellular space]. Siderophore Mediated Iron Acquisition: Staphyloferrin A export, encoded by k141_1693_38.
- H+ [extracellular space] + Sulfate [extracellular space] -> H+ [cytosol] + Sulfate [cytosol]. Sulfate transport in via proton symport, encoded by k141_289_31.
- ATP [cytosol] + H2O [cytosol] + Spermidine [extracellular space] -> ADP [cytosol] + H+ [cytosol] + Phosphate [cytosol] + Spermidine [cytosol]. Spermidine transport via ABC system (EC 3.6.3.31), encoded by k141_634_16 or k141_634_18 or (k141_634_16 and k141_634_17) or (k141_634_16 and k141_634_18) or (k141_634_16 and k141_634_18 and k141_634_19) or (k141_634_16 and k141_634_17 and k141_634_18 and k141_634_19).
- ATP [cytosol] + H2O [cytosol] + Sulfate [extracellular space] -> ADP [cytosol] + H+ [cytosol] + Phosphate [cytosol] + Sulfate [cytosol]. Sulfate transport via ABC system (EC 3.6.3.25), encoded by k141_1047_46 or k141_289_31.
- Sulfur [extracellular space] <-> Sulfur [cytosol]. Sulfur diffusion, spontaneous (no gene).
- D-tartrate [extracellular space] <-> D-tartrate [cytosol]. D-tartrate transport (transport mechanism unknown - evidence from biolog data), no gene assigned.
- ATP [cytosol] + H2O [cytosol] + Taurine [extracellular space] -> ADP [cytosol] + H+ [cytosol] + Phosphate [cytosol] + Taurine [cytosol]. Taurine transport via ABC system (EC 3.6.3.36), encoded by k141_1427_32 or k141_632_101.
- ATP [cytosol] + H2O [cytosol] + Thiamin [extracellular space] -> ADP [cytosol] + H+ [cytosol] + Phosphate [cytosol] + Thiamin [cytosol]. Thiamine transport via ABC system, encoded by k141_1685_17.
- H+ [extracellular space] + Urate [extracellular space] -> H+ [cytosol] + Urate [cytosol]. Urate permease, encoded by k141_1649_79 or k141_518_26.
- H+ [extracellular space] + Uracil [extracellular space] -> H+ [cytosol] + Uracil [cytosol]. Uracil transport in via proton symport, encoded by k141_1649_79 or k141_518_26.
- ATP [cytosol] + H2O [cytosol] + L-Valine [extracellular space] -> ADP [cytosol] + H+ [cytosol] + Phosphate [cytosol] + L-Valine [cytosol]. L-valine transport via ABC system, encoded by k141_1047_48 or k141_1649_337 or k141_417_6 or k141_954_14.
- H+ [extracellular space] + Xanthine [extracellular space] -> H+ [cytosol] + Xanthine [cytosol]. Xanthine transport in via proton symport, encoded by k141_1649_79 or k141_518_26.
- ATP [cytosol] + H2O [cytosol] + Xylotriose [extracellular space] -> ADP [cytosol] + H+ [cytosol] + Phosphate [cytosol] + Xylotriose [cytosol]. Xylotriose ABC transport, encoded by k141_1156_273.
- ATP [cytosol] + H2O [cytosol] + Xylan (4 backbone units, 1 glcur side chain) [extracellular space] -> ADP [cytosol] + H+ [cytosol] + Phosphate [cytosol] + Xylan (4 backbone units, 1 glcur side chain) [cytosol]. Oligo-xylan ABC transport, encoded by k141_1156_273.
- ATP [cytosol] + H2O [cytosol] + Xylobiose [extracellular space] -> ADP [cytosol] + H+ [cytosol] + Phosphate [cytosol] + Xylobiose [cytosol]. Xylobiose ABC transport, encoded by k141_1156_273.
- ATP [cytosol] + H2O [cytosol] + D-Xylose [extracellular space] -> ADP [cytosol] + H+ [cytosol] + Phosphate [cytosol] + D-Xylose [cytosol]. D-xylose transport via ABC system, encoded by k141_1156_273 or k141_1825_39.
- H+ [extracellular space] + D-Xylose [extracellular space] -> H+ [cytosol] + D-Xylose [cytosol]. D-xylose transport in via proton symport, encoded by k141_1015_106 or k141_814_4.
- ATP [cytosol] + H2O [cytosol] + Zinc [extracellular space] -> ADP [cytosol] + H+ [cytosol] + Phosphate [cytosol] + Zinc [cytosol]. Zinc transport via ABC system (EC 3.6.3.5), encoded by k141_1015_127 or k141_1700_46 or k141_1792_29 or k141_457_84 or (k141_457_84 and k141_814_177).
- Folate [extracellular space] -> Folate [cytosol]. Facilitated diffusion, encoded by k141_634_1.
- R Acetoin [extracellular space] + ATP [cytosol] + H2O [cytosol] -> R Acetoin [cytosol] + ADP [cytosol] + H+ [cytosol] + Phosphate [cytosol]. Acetoin transport via ABC system, encoded by k141_1427_24 or (k141_1649_87 and k141_634_1).
- R Acetoin [cytosol] + ATP [cytosol] + H2O [cytosol] -> R Acetoin [extracellular space] + ADP [cytosol] + H+ [cytosol] + Phosphate [cytosol]. Acetoin efflux  via ABC system, encoded by k141_1649_87 and k141_634_1.
- Co2+ [cytosol] <-> Co2+ [extracellular space]. Cobalt (Co+2) transport via diffusion (extracellular to cytoplasm), encoded by k141_907_141 or k141_918_2.
- ATP [cytosol] + Co2+ [extracellular space] + H2O [cytosol] -> ADP [cytosol] + Co2+ [cytosol] + H+ [cytosol] + Phosphate [cytosol]. Cobalt transport via ABC system, encoded by k141_1792_29 or k141_1804_14 or k141_632_101 or k141_954_14.
- ATP [cytosol] + Copper [extracellular space] + H2O [cytosol] -> ADP [cytosol] + Copper [cytosol] + H+ [cytosol] + Phosphate [cytosol]. Copper transport via ABC system (EC 3.6.3.4), encoded by k141_632_46.
- ATP [cytosol] + Copper [cytosol] + H2O [cytosol] -> ADP [cytosol] + Copper [extracellular space] + H+ [cytosol] + Phosphate [cytosol]. Copper export via ATPase (EC 3.6.3.4), encoded by k141_632_46.
- L-Lactate [extracellular space] <-> L-Lactate [cytosol]. LACLt2, encoded by k141_1156_244.
- 2 H+ [extracellular space] + L-Lactate [cytosol] + L-Malate [extracellular space] + Sodium [cytosol] -> 2 H+ [cytosol] + L-Lactate [extracellular space] + L-Malate [cytosol] + Sodium [extracellular space]. Malate HNa lactate antiporter, encoded by k141_907_279.
- ATP [cytosol] + H2O [cytosol] + D-Methionine [extracellular space] -> ADP [cytosol] + H+ [cytosol] + D-Methionine [cytosol] + Phosphate [cytosol]. D-methionine transport via ABC system, encoded by k141_1156_61 or k141_1427_24 or k141_1685_5 or k141_918_11 or (k141_1685_6 and k141_417_6).
- H+ [extracellular space] + D-Methionine [cytosol] -> H+ [cytosol] + D-Methionine [extracellular space]. Methionine antiporter, encoded by k141_1564_133.
- ATP [cytosol] + H2O [cytosol] + Magnesium [extracellular space] -> ADP [cytosol] + H+ [cytosol] + Magnesium [cytosol] + Phosphate [cytosol]. Magnesium transport via ABC system (EC 3.6.3.2), encoded by k141_1840_75 or k141_918_2.
- Magnesium [cytosol] <-> Magnesium [extracellular space]. Magnesium transport in/out via permease (no H+), encoded by k141_1203_161 or k141_518_37 or k141_907_141 or k141_918_2.
- ATP [cytosol] + H2O [cytosol] + Manganese [extracellular space] -> ADP [cytosol] + H+ [cytosol] + Manganese [cytosol] + Phosphate [cytosol]. Manganese transport via ABC system (EC 3.6.3.35), encoded by k141_1685_17 or k141_457_84 or (k141_457_84 and k141_814_177).
- 2 H+ [extracellular space] + Manganese [cytosol] -> 2 H+ [cytosol] + Manganese [extracellular space]. Mn2t, encoded by k141_1649_18.
- H+ [extracellular space] + Manganese [extracellular space] -> H+ [cytosol] + Manganese [cytosol]. Manganese transport in via proton symport, encoded by k141_1649_18.
- ATP [cytosol] + H2O [cytosol] + Molybdate [extracellular space] -> ADP [cytosol] + H+ [cytosol] + Molybdate [cytosol] + Phosphate [cytosol]. Molybdate transport via ABC system (EC 3.6.3.29), encoded by k141_1522_27.
- ATP [cytosol] + H2O [cytosol] + Molybdate [cytosol] -> ADP [cytosol] + H+ [cytosol] + Molybdate [extracellular space] + Phosphate [cytosol]. T06232b (EC 3.6.3.29), encoded by k141_1522_27.
- ATP [cytosol] + H2O [cytosol] + Nickel [extracellular space] -> ADP [cytosol] + H+ [cytosol] + Nickel [cytosol] + Phosphate [cytosol]. Nickel transport via ABC system (EC 3.6.3.24), encoded by k141_336_87.
- Nickel [cytosol] <-> Nickel [extracellular space]. Nickel transport in/out via permease(noH+), encoded by k141_907_141.
- ATP [cytosol] + H2O [cytosol] + D-Ribose [extracellular space] -> ADP [cytosol] + H+ [cytosol] + Phosphate [cytosol] + D-Ribose [cytosol]. D-ribose transport via ABC system (EC 3.6.3.17), encoded by k141_1825_39 or k141_918_11.
- ATP [cytosol] + H2O [cytosol] + D-Ribose [cytosol] -> ADP [cytosol] + H+ [cytosol] + Phosphate [cytosol] + D-Ribose [extracellular space]. D ribose transport out via ABC system, encoded by k141_918_11.

Genes: k141_1427_24, k141_1649_87, k141_634_1, k141_84_1, k141_1047_48, k141_1649_337, k141_417_6, k141_954_14, k141_814_4, k141_823_85, k141_1047_46, k141_1700_65, k141_1700_18, k141_811_35, k141_1700_46, k141_1685_5, k141_1156_61, k141_1047_47, k141_907_141, k141_918_2, k141_1792_29, k141_1804_14, k141_632_101, k141_1635_48, k141_1203_73, k141_632_46, k141_518_29, k141_109_11, k141_1522_27, k141_1693_38, k141_1693_39, k141_504_9, k141_457_84, k141_504_10, k141_634_16, k141_1156_211, k141_1825_96, k141_1649_255, k141_907_230, k141_1203_230, k141_1203_227, k141_1015_106, k141_1015_116, k141_1156_259, k141_1649_319, k141_336_96, k141_1685_6, k141_1685_7, k141_336_114, k141_1156_273, k141_1685_17, k141_1825_62, k141_1840_114, k141_1009_1, k141_752_38, k141_514_1, k141_514_2, k141_752_18, k141_514_3, k141_518_39, k141_1156_244, k141_954_28, k141_907_279, k141_918_11, k141_1564_133, k141_1840_75, k141_1203_161, k141_518_37, k141_814_177, k141_1649_18, k141_632_64, k141_632_65, k141_632_67, k141_632_69, k141_907_113, k141_336_44, k141_1203_182, k141_1704_21, k141_1825_57, k141_336_87, k141_1156_5, k141_1156_6, k141_1156_7, k141_1156_8, k141_907_63, k141_1700_31, k141_918_6, k141_634_17, k141_634_18, k141_634_19, k141_1825_39, k141_289_31, k141_1427_32, k141_1649_79, k141_518_26, k141_1015_127

Subsystem: Transport